Pathway: Selenocompound metabolism - Leptolyngbya sp. 7M
KEGG pathway lept00450
Organism: Leptolyngbya sp. 7M (Prokaryotes > Bacteria > Cyanobacteriota > Leptolyngbya)
Projected from a reference pathway through KEGG orthologs, so not all of it need apply to this organism.
Only part of this genome's gene assignments is listed here.
Class: Metabolism > Metabolism of other amino acids

[Reactions]
- Hydrogen selenide => Selenophosphoric acid. ATP + Hydrogen selenide + H2O <=> AMP + Selenophosphoric acid + Orthophosphate (R03595, EC 2.7.9.3). Catalysed by selenide, water dikinase: selD (JVX88_05385).
- L-Seryl-tRNA(Sec) + Selenophosphoric acid => L-Selenocysteinyl-tRNA(Sec). L-Seryl-tRNA(Sec) + Selenophosphoric acid <=> L-Selenocysteinyl-tRNA(Sec) + Orthophosphate (R08219, EC 2.9.1.1). Catalysed by L-seryl-tRNA(Ser) seleniumtransferase: selA (JVX88_13255).
- Selenate => Adenylyl selenate. ATP + Selenate <=> Diphosphate + Adenylyl selenate (R04929, EC 2.7.7.4). Catalysed by sulfate adenylyltransferase: sat (JVX88_23140).
- L-Selenomethionine => Selenomethionyl-tRNA(Met). ATP + L-Selenomethionine + tRNA(Met) <=> AMP + Diphosphate + Selenomethionyl-tRNA(Met) (R04773, EC 6.1.1.10). Catalysed by methionyl-tRNA synthetase: metG (JVX88_01470), metG (JVX88_11665).
